filtered-Reactions.tbl (DriesClose/Validation-PaRMMoSaHN): phosphatidylcholine biosynthesis II
Organism: an organism or community that the file does not name
4 reactions and 1 gene.

1. CDP-choline:1,2-diacyl-sn-glycerol cholinephosphotransferase, EC 2.7.8.2, 2.7.8.16
   CDPcholine + 1,2-Diacyl-sn-glycerol → H+ + CMP + Lecithin  (cytosol)
   Genes: EGBHEG_20505

2. CDP-choline:1-alkyl-2-acetylglycerol cholinephosphotransferase, EC 2.7.8.2, 2.7.8.16
   CDPcholine + 1-Alkyl-2-acetyl-sn-glycerol ⇌ H+ + CMP + 2-Acetyl-1-alkyl-sn-glycero-3-phosphocholine  (cytosol)
   Genes: EGBHEG_20505

3. CMP-N-trimethyl-2-aminoethylphosphonate:1,2-diacylglycerol cholinephosphotransferase, EC 2.7.8.2, 2.7.8.16
   1,2-Diacyl-sn-glycerol + CMP-2-trimethylaminoethylphosphonate ⇌ H+ + CMP + Diacylglyceryl-2-trimethylaminoethylphosphonate  (cytosol)
   Genes: EGBHEG_20505

4. rxn07266, EC 2.7.8.2, 2.7.8.16
   CDPcholine + 1-Alkyl-2-acylglycerol ⇌ H+ + CMP + 1-Radyl-2-acyl-sn-glycero-3-phosphocholine  (cytosol)
   Genes: EGBHEG_20505